One subsystem of 154288.73 (emmamglass/ProbioticsAndWomensHealth), a genome-scale metabolic model of Turicibacter sanguinis: 36 reactions and 18 genes.
The model file names no subsystems; reactions are grouped by the subsystem or pathway that their identifiers have in BiGG, VMH, KEGG or MetaCyc, so a group may be only a fragment of its pathway.
The model names genes by KEGG entries, such as dwd:DSCW_59070. These are probably homologs, not this organism's own genes.

- R-3-hydroxypalmitoyl-acyl-carrierprotein- + NADP + 2 H+ <=> 3-oxohexadecanoyl-acp + NADPH in the cytosol. (3R)-3-Hydroxypalmitoyl-[acyl-carrier-protein]:NADP+ oxidoreductase (EC 1.1.1.100, 2.3.1.85, 2.3.1.86), encoded by dwd:DSCW_59070 or dwd:DSCW_59060 or hsi:BOX17_06905 or tsg:HLK68_02710 or tsg:HLK68_06490 or tsg:HLK68_02760 or pxl:BS614_00855 or mana:MAMMFC1_03939.
- Myristoyl-ACP + Malonyl-acyl-carrierprotein- <=> CO2 + 3-oxohexadecanoyl-acp + ACP in the cytosol. 3-oxoacyl-[acyl-carrier-protein] synthase (EC 2.3.1.179, 2.3.1.180, 2.3.1.41), encoded by tsg:HLK68_06495.
- Malonyl-CoA + ACP + H+ <=> Malonyl-acyl-carrierprotein- + CoA in the cytosol. FabD (EC 2.3.1.39, 2.3.1.85, 2.3.1.86), encoded by tsg:HLK68_06485.
- Butyryl-ACP + Malonyl-acyl-carrierprotein- <=> CO2 + 3-Oxohexanoyl-[acp] + ACP in the cytosol. 3-oxo-hexanoyl-[acyl-carrier protein] synthase (EC 2.3.1.179, 2.3.1.180, 2.3.1.41), encoded by tsg:HLK68_06495.
- D-3-Hydroxyhexanoyl-[acp] + NADP <=> 3-Oxohexanoyl-[acp] + NADPH in the cytosol. 3-Hydroxyhexanoyl-[Acyl-Carrier Protein] Reductase (EC 1.1.1.100, 2.3.1.85, 2.3.1.86), encoded by dwd:DSCW_59070 or dwd:DSCW_59060 or hsi:BOX17_06905 or tsg:HLK68_02710 or tsg:HLK68_06490 or tsg:HLK68_02760 or pxl:BS614_00855 or mana:MAMMFC1_03939.
- Octanoyl-ACP + Malonyl-acyl-carrierprotein- <=> CO2 + 3-oxodecanoyl-acp + ACP in the cytosol. 3-oxo-decanoyl-[acyl-carrier protein] synthase (EC 2.3.1.179, 2.3.1.180, 2.3.1.41), encoded by tsg:HLK68_06495.
- (R)-3-Hydroxydecanoyl-[acyl-carrier protein] + NADP <=> 3-oxodecanoyl-acp + NADPH + H+ in the cytosol. (3R)-3-Hydroxydecanoyl-[acyl-carrier-protein]:NADP+ oxidoreductase (EC 1.1.1.100, 2.3.1.85, 2.3.1.86), encoded by dwd:DSCW_59070 or dwd:DSCW_59060 or hsi:BOX17_06905 or tsg:HLK68_02710 or tsg:HLK68_06490 or tsg:HLK68_02760 or pxl:BS614_00855 or mana:MAMMFC1_03939.
- Dodecanoyl-ACP + Malonyl-acyl-carrierprotein- <=> CO2 + 3-oxotetradecanoyl-acp + ACP in the cytosol. Beta-Ketoacyl-Acp Synthetase (EC 2.3.1.179, 2.3.1.180, 2.3.1.41), encoded by tsg:HLK68_06495.
- HMA + NADP <=> 3-oxotetradecanoyl-acp + NADPH in the cytosol. 3-Oxo-Meristoyl-[Acyl-Carrier Protein] Reductase (EC 1.1.1.100, 2.3.1.85, 2.3.1.86), encoded by dwd:DSCW_59070 or dwd:DSCW_59060 or hsi:BOX17_06905 or tsg:HLK68_02710 or tsg:HLK68_06490 or tsg:HLK68_02760 or pxl:BS614_00855 or mana:MAMMFC1_03939.
- H+ + Hexanoyl-ACP + Malonyl-acyl-carrierprotein- <=> CO2 + 3-oxooctanoyl-acp + ACP in the cytosol. 3-oxo-octanoyl-[acyl-carrier protein] synthase (EC 2.3.1.179, 2.3.1.180, 2.3.1.41), encoded by tsg:HLK68_06495.
- (R)-3-Hydroxyoctanoyl-[acyl-carrier protein] + NADP <=> 3-oxooctanoyl-acp + NADPH + H+ in the cytosol. (3R)-3-Hydroxyoctanoyl-[acyl-carrier-protein]:NADP+ oxidoreductase (EC 1.1.1.100, 2.3.1.85, 2.3.1.86), encoded by dwd:DSCW_59070 or dwd:DSCW_59060 or hsi:BOX17_06905 or tsg:HLK68_02710 or tsg:HLK68_06490 or tsg:HLK68_02760 or pxl:BS614_00855 or mana:MAMMFC1_03939.
- Acetyl-ACP + Malonyl-acyl-carrierprotein- <=> CO2 + Acetoacetyl-ACP + ACP in the cytosol. Acetoacetyl-[Acyl-Carrier Protein] Synthase (EC 2.3.1.179, 2.3.1.180, 2.3.1.41), encoded by tsg:HLK68_06495.
- (R)-3-Hydroxybutanoyl-[acyl-carrier protein] + NADP <=> Acetoacetyl-ACP + NADPH in the cytosol. (3R)-3-Hydroxybutanoyl-[acyl-carrier protein]:NADP+ oxidoreductase (EC 1.1.1.100, 2.3.1.85, 2.3.1.86), encoded by dwd:DSCW_59070 or dwd:DSCW_59060 or hsi:BOX17_06905 or tsg:HLK68_02710 or tsg:HLK68_06490 or tsg:HLK68_02760 or pxl:BS614_00855 or mana:MAMMFC1_03939.
- Decanoyl-ACP + Malonyl-acyl-carrierprotein- <=> CO2 + 3-oxododecanoyl-acp + ACP in the cytosol. 3-oxo-dodecanoyl-[acyl-carrier protein] synthase (EC 2.3.1.179, 2.3.1.180, 2.3.1.41), encoded by tsg:HLK68_06495.
- D-3-Hydroxydodecanoyl-[acp] + NADP <=> 3-oxododecanoyl-acp + NADPH in the cytosol. 3-Oxo-Dodecanoyl-[Acyl-Carrier Protein] Reductase (EC 1.1.1.100, 2.3.1.85, 2.3.1.86), encoded by dwd:DSCW_59070 or dwd:DSCW_59060 or hsi:BOX17_06905 or tsg:HLK68_02710 or tsg:HLK68_06490 or tsg:HLK68_02760 or pxl:BS614_00855 or mana:MAMMFC1_03939.
- H+ + hexadecanoyl-acp + Malonyl-acyl-carrierprotein- <=> 3-Oxostearoyl-[acp] + CO2 + ACP in the cytosol. 3-Oxoacyl-[Acyl-Carrier-Protein] Synthase Homolog (EC 2.3.1.-, 2.3.1.179, 2.3.1.41), encoded by tsg:HLK68_06495.
- H2O + Octanoyl-ACP <=> octanoate + H+ + ACP in the cytosol. Fatty-Acyl-Acp Hydrolase (N-C8:0) (EC 3.1.2.-, 3.1.2.14), encoded by tsg:HLK68_09050.
- H2O + Decanoyl-ACP <=> Decanoate + H+ + ACP in the cytosol. Fatty-Acyl-Acp Hydrolase (N-C10:0) (EC 3.1.2.-, 3.1.2.14), encoded by tsg:HLK68_09050.
- H2O + Dodecanoyl-ACP <=> ddca + H+ + ACP in the cytosol. 3.1.2.21-RXN (EC 3.1.2.14), encoded by tsg:HLK68_09050.
- Acetyl-CoA + ACP <=> CoA + Acetyl-ACP in the cytosol. acetyl-CoA:[acyl-carrier-protein] S-acetyltransferase (EC 2.3.1.179, 2.3.1.180, 2.3.1.38), no gene assigned.
- Palmitate + ATP + CoA => Palmitoyl-CoA + PPi + AMP + H+ in the cytosol. Acyl-Coenzyme A Ligase (EC 6.2.1.3), encoded by bgm:CAL15_20670.
- Butyryl-ACP + NAD <=> But-2-enoyl-[acyl-carrier protein] + NADH + 2 H+ in the cytosol. 2enoyl-acp reductase (c4:0) (EC 1.3.1.9, 2.3.1.86), encoded by tsg:HLK68_06480.
- (R)-3-Hydroxybutanoyl-[acyl-carrier protein] <=> H2O + But-2-enoyl-[acyl-carrier protein] in the cytosol. Crotonoyl-[Acyl-Carrier-Protein] Hydratase (EC 4.2.1.58), encoded by tsg:HLK68_06500.
- Myristoyl-ACP + NAD <=> (2E)-Tetradecenoyl-[acp] + NADH + 2 H+ in the cytosol. C-acyltransferase(decarboxylating, oxoacyl- and enoyl-reducing) (EC 1.3.1.9, 2.3.1.86), encoded by tsg:HLK68_06480.
- HMA <=> H2O + (2E)-Tetradecenoyl-[acp] in the cytosol. Fatty-Acid Synthase (EC 2.3.1.85, 2.3.1.86, 4.2.1.59), encoded by tsg:HLK68_06500.
- Dodecanoyl-ACP + NAD <=> (2E)-Dodecenoyl-[acp] + NADH + 2 H+ in the cytosol. Trans Dodec-2-Enoyl-[Acp] Reductase (EC 1.3.1.9, 2.3.1.86), encoded by tsg:HLK68_06480.
- D-3-Hydroxydodecanoyl-[acp] <=> H2O + (2E)-Dodecenoyl-[acp] in the cytosol. Fatty-Acid Synthase (EC 2.3.1.85, 2.3.1.86, 4.2.1.58), encoded by tsg:HLK68_06500.
- hexadecanoyl-acp + NAD <=> (2E)-Hexadecenoyl-[acp] + NADH + H+ in the cytosol. 2enoyl-acp reductase (c16:0) (EC 1.3.1.9, 2.3.1.86), encoded by tsg:HLK68_06480.
- 2 H+ + R-3-hydroxypalmitoyl-acyl-carrierprotein- <=> H2O + (2E)-Hexadecenoyl-[acp] in the cytosol. Fatty-Acid Synthase (EC 2.3.1.85, 2.3.1.86, 4.2.1.61), encoded by tsg:HLK68_06500.
- Octanoyl-ACP + NAD <=> (2E)-Octenoyl-[acp] + NADH + H+ in the cytosol. Trans Oct-2-Enoyl-[Acp] Reductase (EC 1.3.1.9, 2.3.1.86), encoded by tsg:HLK68_06480.
- (R)-3-Hydroxyoctanoyl-[acyl-carrier protein] <=> H2O + (2E)-Octenoyl-[acp] in the cytosol. Fatty-Acid Synthase (EC 2.3.1.85, 2.3.1.86, 4.2.1.58), encoded by tsg:HLK68_06500.
- Decanoyl-ACP + NAD <=> (2E)-Decenoyl-[acp] + NADH + 2 H+ in the cytosol. 2enoyl-acp reductase (c10:0) (EC 1.3.1.9, 2.3.1.86), encoded by tsg:HLK68_06480.
- (R)-3-Hydroxydecanoyl-[acyl-carrier protein] <=> H2O + H+ + (2E)-Decenoyl-[acp] in the cytosol. Fatty-Acid Synthase (EC 2.3.1.85, 2.3.1.86, 4.2.1.58), encoded by tsg:HLK68_06500.
- Hexanoyl-ACP + NAD <=> (2E)-Hexenoyl-[acp] + NADH + H+ in the cytosol. Trans Hex-2-Enoyl-[Acp]-Reductase (EC 1.3.1.9, 2.3.1.86), encoded by tsg:HLK68_06480.
- D-3-Hydroxyhexanoyl-[acp] <=> H2O + (2E)-Hexenoyl-[acp] in the cytosol. Fatty-Acid Synthase (EC 2.3.1.85, 2.3.1.86, 4.2.1.58), encoded by tsg:HLK68_06500.
- ATP + Acetyl-CoA + H2CO3 => ADP + Phosphate + H+ + Malonyl-CoA in the cytosol. ACCOACr (EC 6.4.1.2), encoded by tsg:HLK68_06470 or tsg:HLK68_06465 or tsg:HLK68_06460 or tsg:HLK68_06455.

Genes: dwd:DSCW_59070, dwd:DSCW_59060, hsi:BOX17_06905, tsg:HLK68_02710, tsg:HLK68_06490, tsg:HLK68_02760, pxl:BS614_00855, mana:MAMMFC1_03939, bgm:CAL15_20670, tsg:HLK68_06480, tsg:HLK68_06485, tsg:HLK68_06470, tsg:HLK68_06465, tsg:HLK68_06460, tsg:HLK68_06455, tsg:HLK68_06495, tsg:HLK68_09050, tsg:HLK68_06500

Subsystem: Fatty acid biosynthesis